EMBL GEMs Nesterenkonia massiliensis NP1: Oxidative Phosphorylation
Organism: Nesterenkonia massiliensis NP1
11 reactions and 14 genes.
The model file names no subsystems; reactions are grouped by the subsystem or pathway that their identifiers have in BiGG, VMH, KEGG or MetaCyc, so a group may be only a fragment of its pathway.

reaction | equation | compartment | EC | gene rule | PMID
CA2abc: Calcium transport via ABC system | ATP [cytosol] + H2O [cytosol] + Calcium [extracellular space] → ADP [cytosol] + Calcium [cytosol] + H+ [cytosol] + Phosphate [cytosol] | several | 3.6.3.8 | WP_044496148.1 | -
GLCDpp: Glucose dehydrogenase (ubiquinone-8 as acceptor) (periplasm) | Ubiquinone-8 [cytosol] + D-Glucose [periplasm] + H2O [periplasm] → Ubiquinol-8 [cytosol] + D-Gluconate [periplasm] + H+ [periplasm] | several | - | WP_081652656.1 | -
L_LACD2: L-Lactate dehydrogenase (ubiquinone) | L-Lactate + Ubiquinone-8 → Pyruvate + Ubiquinol-8 | cytosol | 1.1.2.3 | WP_044495715.1 | -
L_LACD3: L-Lactate dehydrogenase (menaquinone) | L-Lactate + Menaquinone 8 → Menaquinol 8 + Pyruvate | cytosol | 1.1.2.3 | WP_044495715.1 | -
NADH5: NADH dehydrogenase (ubiquinone-8 ) | H+ + NADH + Ubiquinone-8 → NAD+ + Ubiquinol-8 | cytosol | - | WP_044495967.1 | -
NADPHQR2: NADPH Quinone Reductase (Ubiquinone-8) | H+ + NADPH + Ubiquinone-8 → NADP+ + Ubiquinol-8 | cytosol | - | WP_044496404.1 | -
NTRIR2x: Nitrite Reductase (NADH) | 5 H+ + 3 NADH + Nitrite → 2 H2O + 3 NAD+ + Ammonium | cytosol | 1.7.1.4 | WP_044493769.1 and WP_081652543.1 | -
QRr | H+ + NADPH + Ubiquinone → NADP+ + Ubiquinol | cytosol | - | WP_044496277.1 | -
TRDR: Thioredoxin reductase (NADPH) | H+ + NADPH + Oxidized thioredoxin → NADP+ + Reduced thioredoxin | cytosol | 1.8.1.9 | WP_044493760.1 or WP_081652702.1 | -
CYO1a | 2 H+ [cytosol] + 2 Ferricytochrome c [cytosol] + Ubiquinol [cytosol] → 2 H+ [extracellular space] + 2 Ferrocytochrome c C42H53FeN8O6S2 [cytosol] + Ubiquinone [cytosol] | several | - | - | -
CYO1b | 0.5 O2 + 2 Ferrocytochrome c C42H53FeN8O6S2 → H2O + 2 Ferricytochrome c | cytosol | - | WP_044492743.1 and WP_044492749.1 and WP_044492751.1 and WP_044494806.1 | -